Reactions with no subsystem in Saccharomyces cerevisiae S288C (part 7 of 11)
Subsystem of octAcidModel (SysBioChalmers/workshops), a genome-scale metabolic model of Saccharomyces cerevisiae S288C. It holds 2250 reactions and 700 genes.

reaction | equation | compartment | EC | gene rule | PMID
MLCL (2-16:1, 3-18:1, 4-16:1):PC (1-18:1, 2-16:1) acyltransferase, mitochondrial membrane | monolysocardiolipin (2-16:1, 3-18:1, 4-16:1) + phosphatidylcholine (1-18:1, 2-16:1) <=> cardiolipin (1-16:1, 2-16:1, 3-18:1, 4-16:1) + 1-acylglycerophosphocholine (18:1) | mitochondrial membrane | - | TAZ1 | -
MLCL (1-16:1, 2-16:1, 4-16:1):PC (1-16:1, 2-18:1) acyltransferase, mitochondrial membrane | monolysocardiolipin (1-16:1, 2-16:1, 4-16:1) + phosphatidylcholine (1-16:1, 2-18:1) <=> cardiolipin (1-16:1, 2-16:1, 3-18:1, 4-16:1) + 1-acylglycerophosphocholine (16:1) | mitochondrial membrane | - | TAZ1 | -
MLCL (1-16:1, 2-16:1, 4-16:1):PC (1-18:0, 2-18:1) acyltransferase, mitochondrial membrane | monolysocardiolipin (1-16:1, 2-16:1, 4-16:1) + phosphatidylcholine (1-18:0, 2-18:1) <=> cardiolipin (1-16:1, 2-16:1, 3-18:1, 4-16:1) + 1-acylglycerophosphocholine (18:0) | mitochondrial membrane | - | TAZ1 | -
MLCL (1-16:1, 2-16:1, 4-16:1):PC (1-18:1, 2-18:1) acyltransferase, mitochondrial membrane | monolysocardiolipin (1-16:1, 2-16:1, 4-16:1) + phosphatidylcholine (1-18:1, 2-18:1) <=> cardiolipin (1-16:1, 2-16:1, 3-18:1, 4-16:1) + 1-acylglycerophosphocholine (18:1) | mitochondrial membrane | - | TAZ1 | -
MLCL (2-16:1, 3-18:0, 4-16:1):PC (1-18:1, 2-16:1) acyltransferase, mitochondrial membrane | monolysocardiolipin (2-16:1, 3-18:0, 4-16:1) + phosphatidylcholine (1-18:1, 2-16:1) <=> cardiolipin (1-16:1, 2-16:1, 3-18:0, 4-16:1) + 1-acylglycerophosphocholine (18:1) | mitochondrial membrane | - | TAZ1 | -
MLCL (2-16:1, 3-18:0, 4-16:1):PC (1-16:0, 2-16:1) acyltransferase, mitochondrial membrane | monolysocardiolipin (2-16:1, 3-18:0, 4-16:1) + phosphatidylcholine (1-16:0, 2-16:1) <=> cardiolipin (1-16:1, 2-16:1, 3-18:0, 4-16:1) + 1-acylglycerophosphocholine (16:0) | mitochondrial membrane | - | TAZ1 | -
MLCL (2-16:1, 3-18:0, 4-16:1):PC (1-18:0, 2-16:1) acyltransferase, mitochondrial membrane | monolysocardiolipin (2-16:1, 3-18:0, 4-16:1) + phosphatidylcholine (1-18:0, 2-16:1) <=> cardiolipin (1-16:1, 2-16:1, 3-18:0, 4-16:1) + 1-acylglycerophosphocholine (18:0) | mitochondrial membrane | - | TAZ1 | -
MLCL (2-16:1, 3-18:0, 4-16:1):PC (1-18:0, 2-18:1) acyltransferase, mitochondrial membrane | monolysocardiolipin (2-16:1, 3-18:0, 4-16:1) + phosphatidylcholine (1-18:0, 2-18:1) <=> cardiolipin (1-18:1, 2-16:1, 3-18:0, 4-16:1) + 1-acylglycerophosphocholine (18:0) | mitochondrial membrane | - | TAZ1 | -
CL (1-18:1, 2-16:1, 3-18:0, 4-16:1) phospholipase (3-position), mitochondrial membrane | H2O + cardiolipin (1-18:1, 2-16:1, 3-18:0, 4-16:1) => H+ + stearate + monolysocardiolipin (1-18:1, 2-16:1, 4-16:1) | mitochondrial membrane | - | CLD1 | -
MLCL (1-18:1, 2-16:1, 4-16:1):PC (1-16:0, 2-18:1) acyltransferase, mitochondrial membrane | monolysocardiolipin (1-18:1, 2-16:1, 4-16:1) + phosphatidylcholine (1-16:0, 2-18:1) <=> cardiolipin (1-18:1, 2-16:1, 3-18:1, 4-16:1) + 1-acylglycerophosphocholine (16:0) | mitochondrial membrane | - | TAZ1 | -
MLCL (2-16:1, 3-18:1, 4-16:1):PC (1-16:0, 2-18:1) acyltransferase, mitochondrial membrane | monolysocardiolipin (2-16:1, 3-18:1, 4-16:1) + phosphatidylcholine (1-16:0, 2-18:1) <=> cardiolipin (1-18:1, 2-16:1, 3-18:1, 4-16:1) + 1-acylglycerophosphocholine (16:0) | mitochondrial membrane | - | TAZ1 | -
MLCL (2-16:1, 3-18:1, 4-16:1):PC (1-16:1, 2-18:1) acyltransferase, mitochondrial membrane | monolysocardiolipin (2-16:1, 3-18:1, 4-16:1) + phosphatidylcholine (1-16:1, 2-18:1) <=> cardiolipin (1-18:1, 2-16:1, 3-18:1, 4-16:1) + 1-acylglycerophosphocholine (16:1) | mitochondrial membrane | - | TAZ1 | -
MLCL (2-16:1, 3-18:1, 4-16:1):PC (1-18:0, 2-18:1) acyltransferase, mitochondrial membrane | monolysocardiolipin (2-16:1, 3-18:1, 4-16:1) + phosphatidylcholine (1-18:0, 2-18:1) <=> cardiolipin (1-18:1, 2-16:1, 3-18:1, 4-16:1) + 1-acylglycerophosphocholine (18:0) | mitochondrial membrane | - | TAZ1 | -
MLCL (2-16:1, 3-18:1, 4-16:1):PC (1-18:1, 2-18:1) acyltransferase, mitochondrial membrane | monolysocardiolipin (2-16:1, 3-18:1, 4-16:1) + phosphatidylcholine (1-18:1, 2-18:1) <=> cardiolipin (1-18:1, 2-16:1, 3-18:1, 4-16:1) + 1-acylglycerophosphocholine (18:1) | mitochondrial membrane | - | TAZ1 | -
MLCL (1-18:1, 2-16:1, 4-16:1):PC (1-16:1, 2-18:1) acyltransferase, mitochondrial membrane | monolysocardiolipin (1-18:1, 2-16:1, 4-16:1) + phosphatidylcholine (1-16:1, 2-18:1) <=> cardiolipin (1-18:1, 2-16:1, 3-18:1, 4-16:1) + 1-acylglycerophosphocholine (16:1) | mitochondrial membrane | - | TAZ1 | -
MLCL (1-18:1, 2-16:1, 4-16:1):PC (1-18:0, 2-18:1) acyltransferase, mitochondrial membrane | monolysocardiolipin (1-18:1, 2-16:1, 4-16:1) + phosphatidylcholine (1-18:0, 2-18:1) <=> cardiolipin (1-18:1, 2-16:1, 3-18:1, 4-16:1) + 1-acylglycerophosphocholine (18:0) | mitochondrial membrane | - | TAZ1 | -
MLCL (1-18:1, 2-16:1, 4-16:1):PC (1-18:1, 2-18:1) acyltransferase, mitochondrial membrane | monolysocardiolipin (1-18:1, 2-16:1, 4-16:1) + phosphatidylcholine (1-18:1, 2-18:1) <=> cardiolipin (1-18:1, 2-16:1, 3-18:1, 4-16:1) + 1-acylglycerophosphocholine (18:1) | mitochondrial membrane | - | TAZ1 | -
MLCL (2-16:1, 3-18:0, 4-16:1):PC (1-18:1, 2-18:1) acyltransferase, mitochondrial membrane | monolysocardiolipin (2-16:1, 3-18:0, 4-16:1) + phosphatidylcholine (1-18:1, 2-18:1) <=> cardiolipin (1-18:1, 2-16:1, 3-18:0, 4-16:1) + 1-acylglycerophosphocholine (18:1) | mitochondrial membrane | - | TAZ1 | -
MLCL (2-16:1, 3-18:0, 4-16:1):PC (1-16:0, 2-18:1) acyltransferase, mitochondrial membrane | monolysocardiolipin (2-16:1, 3-18:0, 4-16:1) + phosphatidylcholine (1-16:0, 2-18:1) <=> cardiolipin (1-18:1, 2-16:1, 3-18:0, 4-16:1) + 1-acylglycerophosphocholine (16:0) | mitochondrial membrane | - | TAZ1 | -
MLCL (2-16:1, 3-18:0, 4-16:1):PC (1-16:1, 2-18:1) acyltransferase, mitochondrial membrane | monolysocardiolipin (2-16:1, 3-18:0, 4-16:1) + phosphatidylcholine (1-16:1, 2-18:1) <=> cardiolipin (1-18:1, 2-16:1, 3-18:0, 4-16:1) + 1-acylglycerophosphocholine (16:1) | mitochondrial membrane | - | TAZ1 | -
MLCL (2-16:1, 3-16:0, 4-18:1):PC (1-16:1, 2-16:1) acyltransferase, mitochondrial membrane | monolysocardiolipin (2-16:1, 3-16:0, 4-18:1) + phosphatidylcholine (1-16:1, 2-16:1) <=> cardiolipin (1-16:1, 2-16:1, 3-16:0, 4-18:1) + 1-acylglycerophosphocholine (16:1) | mitochondrial membrane | - | TAZ1 | -
CL (1-16:1, 2-16:1, 3-16:0, 4-18:1) phospholipase (3-position), mitochondrial membrane | H2O + cardiolipin (1-16:1, 2-16:1, 3-16:0, 4-18:1) => H+ + palmitate + monolysocardiolipin (1-16:1, 2-16:1, 4-18:1) | mitochondrial membrane | - | CLD1 | -
MLCL (1-16:1, 2-16:1, 4-18:1):PC (1-16:0, 2-16:1) acyltransferase, mitochondrial membrane | monolysocardiolipin (1-16:1, 2-16:1, 4-18:1) + phosphatidylcholine (1-16:0, 2-16:1) <=> cardiolipin (1-16:1, 2-16:1, 3-16:1, 4-18:1) + 1-acylglycerophosphocholine (16:0) | mitochondrial membrane | - | TAZ1 | -
MLCL (2-16:1, 3-16:1, 4-18:1):PC (1-16:0, 2-16:1) acyltransferase, mitochondrial membrane | monolysocardiolipin (2-16:1, 3-16:1, 4-18:1) + phosphatidylcholine (1-16:0, 2-16:1) <=> cardiolipin (1-16:1, 2-16:1, 3-16:1, 4-18:1) + 1-acylglycerophosphocholine (16:0) | mitochondrial membrane | - | TAZ1 | -
MLCL (2-16:1, 3-16:1, 4-18:1):PC (1-16:1, 2-16:1) acyltransferase, mitochondrial membrane | monolysocardiolipin (2-16:1, 3-16:1, 4-18:1) + phosphatidylcholine (1-16:1, 2-16:1) <=> cardiolipin (1-16:1, 2-16:1, 3-16:1, 4-18:1) + 1-acylglycerophosphocholine (16:1) | mitochondrial membrane | - | TAZ1 | -
MLCL (2-16:1, 3-16:1, 4-18:1):PC (1-18:0, 2-16:1) acyltransferase, mitochondrial membrane | monolysocardiolipin (2-16:1, 3-16:1, 4-18:1) + phosphatidylcholine (1-18:0, 2-16:1) <=> cardiolipin (1-16:1, 2-16:1, 3-16:1, 4-18:1) + 1-acylglycerophosphocholine (18:0) | mitochondrial membrane | - | TAZ1 | -
MLCL (2-16:1, 3-16:1, 4-18:1):PC (1-18:1, 2-16:1) acyltransferase, mitochondrial membrane | monolysocardiolipin (2-16:1, 3-16:1, 4-18:1) + phosphatidylcholine (1-18:1, 2-16:1) <=> cardiolipin (1-16:1, 2-16:1, 3-16:1, 4-18:1) + 1-acylglycerophosphocholine (18:1) | mitochondrial membrane | - | TAZ1 | -
MLCL (1-16:1, 2-16:1, 4-18:1):PC (1-16:1, 2-16:1) acyltransferase, mitochondrial membrane | monolysocardiolipin (1-16:1, 2-16:1, 4-18:1) + phosphatidylcholine (1-16:1, 2-16:1) <=> cardiolipin (1-16:1, 2-16:1, 3-16:1, 4-18:1) + 1-acylglycerophosphocholine (16:1) | mitochondrial membrane | - | TAZ1 | -
MLCL (1-16:1, 2-16:1, 4-18:1):PC (1-18:0, 2-16:1) acyltransferase, mitochondrial membrane | monolysocardiolipin (1-16:1, 2-16:1, 4-18:1) + phosphatidylcholine (1-18:0, 2-16:1) <=> cardiolipin (1-16:1, 2-16:1, 3-16:1, 4-18:1) + 1-acylglycerophosphocholine (18:0) | mitochondrial membrane | - | TAZ1 | -
MLCL (1-16:1, 2-16:1, 4-18:1):PC (1-18:1, 2-16:1) acyltransferase, mitochondrial membrane | monolysocardiolipin (1-16:1, 2-16:1, 4-18:1) + phosphatidylcholine (1-18:1, 2-16:1) <=> cardiolipin (1-16:1, 2-16:1, 3-16:1, 4-18:1) + 1-acylglycerophosphocholine (18:1) | mitochondrial membrane | - | TAZ1 | -
MLCL (2-16:1, 3-16:0, 4-18:1):PC (1-18:1, 2-16:1) acyltransferase, mitochondrial membrane | monolysocardiolipin (2-16:1, 3-16:0, 4-18:1) + phosphatidylcholine (1-18:1, 2-16:1) <=> cardiolipin (1-16:1, 2-16:1, 3-16:0, 4-18:1) + 1-acylglycerophosphocholine (18:1) | mitochondrial membrane | - | TAZ1 | -
MLCL (2-16:1, 3-16:0, 4-18:1):PC (1-16:0, 2-16:1) acyltransferase, mitochondrial membrane | monolysocardiolipin (2-16:1, 3-16:0, 4-18:1) + phosphatidylcholine (1-16:0, 2-16:1) <=> cardiolipin (1-16:1, 2-16:1, 3-16:0, 4-18:1) + 1-acylglycerophosphocholine (16:0) | mitochondrial membrane | - | TAZ1 | -
MLCL (2-16:1, 3-16:0, 4-18:1):PC (1-18:0, 2-16:1) acyltransferase, mitochondrial membrane | monolysocardiolipin (2-16:1, 3-16:0, 4-18:1) + phosphatidylcholine (1-18:0, 2-16:1) <=> cardiolipin (1-16:1, 2-16:1, 3-16:0, 4-18:1) + 1-acylglycerophosphocholine (18:0) | mitochondrial membrane | - | TAZ1 | -
MLCL (2-16:1, 3-16:0, 4-18:1):PC (1-18:0, 2-18:1) acyltransferase, mitochondrial membrane | monolysocardiolipin (2-16:1, 3-16:0, 4-18:1) + phosphatidylcholine (1-18:0, 2-18:1) <=> cardiolipin (1-18:1, 2-16:1, 3-16:0, 4-18:1) + 1-acylglycerophosphocholine (18:0) | mitochondrial membrane | - | TAZ1 | -
CL (1-18:1, 2-16:1, 3-16:0, 4-18:1) phospholipase (3-position), mitochondrial membrane | H2O + cardiolipin (1-18:1, 2-16:1, 3-16:0, 4-18:1) => H+ + palmitate + monolysocardiolipin (1-18:1, 2-16:1, 4-18:1) | mitochondrial membrane | - | CLD1 | -
MLCL (1-18:1, 2-16:1, 4-18:1):PC (1-16:0, 2-16:1) acyltransferase, mitochondrial membrane | monolysocardiolipin (1-18:1, 2-16:1, 4-18:1) + phosphatidylcholine (1-16:0, 2-16:1) <=> cardiolipin (1-18:1, 2-16:1, 3-16:1, 4-18:1) + 1-acylglycerophosphocholine (16:0) | mitochondrial membrane | - | TAZ1 | -
MLCL (2-16:1, 3-16:1, 4-18:1):PC (1-16:0, 2-18:1) acyltransferase, mitochondrial membrane | monolysocardiolipin (2-16:1, 3-16:1, 4-18:1) + phosphatidylcholine (1-16:0, 2-18:1) <=> cardiolipin (1-18:1, 2-16:1, 3-16:1, 4-18:1) + 1-acylglycerophosphocholine (16:0) | mitochondrial membrane | - | TAZ1 | -
MLCL (2-16:1, 3-16:1, 4-18:1):PC (1-16:1, 2-18:1) acyltransferase, mitochondrial membrane | monolysocardiolipin (2-16:1, 3-16:1, 4-18:1) + phosphatidylcholine (1-16:1, 2-18:1) <=> cardiolipin (1-18:1, 2-16:1, 3-16:1, 4-18:1) + 1-acylglycerophosphocholine (16:1) | mitochondrial membrane | - | TAZ1 | -
MLCL (2-16:1, 3-16:1, 4-18:1):PC (1-18:0, 2-18:1) acyltransferase, mitochondrial membrane | monolysocardiolipin (2-16:1, 3-16:1, 4-18:1) + phosphatidylcholine (1-18:0, 2-18:1) <=> cardiolipin (1-18:1, 2-16:1, 3-16:1, 4-18:1) + 1-acylglycerophosphocholine (18:0) | mitochondrial membrane | - | TAZ1 | -
MLCL (2-16:1, 3-16:1, 4-18:1):PC (1-18:1, 2-18:1) acyltransferase, mitochondrial membrane | monolysocardiolipin (2-16:1, 3-16:1, 4-18:1) + phosphatidylcholine (1-18:1, 2-18:1) <=> cardiolipin (1-18:1, 2-16:1, 3-16:1, 4-18:1) + 1-acylglycerophosphocholine (18:1) | mitochondrial membrane | - | TAZ1 | -
MLCL (1-18:1, 2-16:1, 4-18:1):PC (1-16:1, 2-16:1) acyltransferase, mitochondrial membrane | monolysocardiolipin (1-18:1, 2-16:1, 4-18:1) + phosphatidylcholine (1-16:1, 2-16:1) <=> cardiolipin (1-18:1, 2-16:1, 3-16:1, 4-18:1) + 1-acylglycerophosphocholine (16:1) | mitochondrial membrane | - | TAZ1 | -
MLCL (1-18:1, 2-16:1, 4-18:1):PC (1-18:0, 2-16:1) acyltransferase, mitochondrial membrane | monolysocardiolipin (1-18:1, 2-16:1, 4-18:1) + phosphatidylcholine (1-18:0, 2-16:1) <=> cardiolipin (1-18:1, 2-16:1, 3-16:1, 4-18:1) + 1-acylglycerophosphocholine (18:0) | mitochondrial membrane | - | TAZ1 | -
MLCL (1-18:1, 2-16:1, 4-18:1):PC (1-18:1, 2-16:1) acyltransferase, mitochondrial membrane | monolysocardiolipin (1-18:1, 2-16:1, 4-18:1) + phosphatidylcholine (1-18:1, 2-16:1) <=> cardiolipin (1-18:1, 2-16:1, 3-16:1, 4-18:1) + 1-acylglycerophosphocholine (18:1) | mitochondrial membrane | - | TAZ1 | -
MLCL (2-16:1, 3-16:0, 4-18:1):PC (1-18:1, 2-18:1) acyltransferase, mitochondrial membrane | monolysocardiolipin (2-16:1, 3-16:0, 4-18:1) + phosphatidylcholine (1-18:1, 2-18:1) <=> cardiolipin (1-18:1, 2-16:1, 3-16:0, 4-18:1) + 1-acylglycerophosphocholine (18:1) | mitochondrial membrane | - | TAZ1 | -
MLCL (2-16:1, 3-16:0, 4-18:1):PC (1-16:0, 2-18:1) acyltransferase, mitochondrial membrane | monolysocardiolipin (2-16:1, 3-16:0, 4-18:1) + phosphatidylcholine (1-16:0, 2-18:1) <=> cardiolipin (1-18:1, 2-16:1, 3-16:0, 4-18:1) + 1-acylglycerophosphocholine (16:0) | mitochondrial membrane | - | TAZ1 | -
MLCL (2-16:1, 3-16:0, 4-18:1):PC (1-16:1, 2-18:1) acyltransferase, mitochondrial membrane | monolysocardiolipin (2-16:1, 3-16:0, 4-18:1) + phosphatidylcholine (1-16:1, 2-18:1) <=> cardiolipin (1-18:1, 2-16:1, 3-16:0, 4-18:1) + 1-acylglycerophosphocholine (16:1) | mitochondrial membrane | - | TAZ1 | -
MLCL (2-18:1, 3-16:0, 4-16:1):PC (1-16:1, 2-16:1) acyltransferase, mitochondrial membrane | monolysocardiolipin (2-18:1, 3-16:0, 4-16:1) + phosphatidylcholine (1-16:1, 2-16:1) <=> cardiolipin (1-16:1, 2-18:1, 3-16:0, 4-16:1) + 1-acylglycerophosphocholine (16:1) | mitochondrial membrane | - | TAZ1 | -
CL (1-16:1, 2-18:1, 3-16:0, 4-16:1) phospholipase (3-position), mitochondrial membrane | H2O + cardiolipin (1-16:1, 2-18:1, 3-16:0, 4-16:1) => H+ + palmitate + monolysocardiolipin (1-16:1, 2-18:1, 4-16:1) | mitochondrial membrane | - | CLD1 | -
MLCL (1-16:1, 2-18:1, 4-16:1):PC (1-16:0, 2-16:1) acyltransferase, mitochondrial membrane | monolysocardiolipin (1-16:1, 2-18:1, 4-16:1) + phosphatidylcholine (1-16:0, 2-16:1) <=> cardiolipin (1-16:1, 2-18:1, 3-16:1, 4-16:1) + 1-acylglycerophosphocholine (16:0) | mitochondrial membrane | - | TAZ1 | -
MLCL (2-18:1, 3-16:1, 4-16:1):PC (1-16:0, 2-16:1) acyltransferase, mitochondrial membrane | monolysocardiolipin (2-18:1, 3-16:1, 4-16:1) + phosphatidylcholine (1-16:0, 2-16:1) <=> cardiolipin (1-16:1, 2-18:1, 3-16:1, 4-16:1) + 1-acylglycerophosphocholine (16:0) | mitochondrial membrane | - | TAZ1 | -
MLCL (2-18:1, 3-16:1, 4-16:1):PC (1-16:1, 2-16:1) acyltransferase, mitochondrial membrane | monolysocardiolipin (2-18:1, 3-16:1, 4-16:1) + phosphatidylcholine (1-16:1, 2-16:1) <=> cardiolipin (1-16:1, 2-18:1, 3-16:1, 4-16:1) + 1-acylglycerophosphocholine (16:1) | mitochondrial membrane | - | TAZ1 | -
MLCL (2-18:1, 3-16:1, 4-16:1):PC (1-18:0, 2-16:1) acyltransferase, mitochondrial membrane | monolysocardiolipin (2-18:1, 3-16:1, 4-16:1) + phosphatidylcholine (1-18:0, 2-16:1) <=> cardiolipin (1-16:1, 2-18:1, 3-16:1, 4-16:1) + 1-acylglycerophosphocholine (18:0) | mitochondrial membrane | - | TAZ1 | -
MLCL (2-18:1, 3-16:1, 4-16:1):PC (1-18:1, 2-16:1) acyltransferase, mitochondrial membrane | monolysocardiolipin (2-18:1, 3-16:1, 4-16:1) + phosphatidylcholine (1-18:1, 2-16:1) <=> cardiolipin (1-16:1, 2-18:1, 3-16:1, 4-16:1) + 1-acylglycerophosphocholine (18:1) | mitochondrial membrane | - | TAZ1 | -
MLCL (1-16:1, 2-18:1, 4-16:1):PC (1-16:1, 2-16:1) acyltransferase, mitochondrial membrane | monolysocardiolipin (1-16:1, 2-18:1, 4-16:1) + phosphatidylcholine (1-16:1, 2-16:1) <=> cardiolipin (1-16:1, 2-18:1, 3-16:1, 4-16:1) + 1-acylglycerophosphocholine (16:1) | mitochondrial membrane | - | TAZ1 | -
MLCL (1-16:1, 2-18:1, 4-16:1):PC (1-18:0, 2-16:1) acyltransferase, mitochondrial membrane | monolysocardiolipin (1-16:1, 2-18:1, 4-16:1) + phosphatidylcholine (1-18:0, 2-16:1) <=> cardiolipin (1-16:1, 2-18:1, 3-16:1, 4-16:1) + 1-acylglycerophosphocholine (18:0) | mitochondrial membrane | - | TAZ1 | -
MLCL (1-16:1, 2-18:1, 4-16:1):PC (1-18:1, 2-16:1) acyltransferase, mitochondrial membrane | monolysocardiolipin (1-16:1, 2-18:1, 4-16:1) + phosphatidylcholine (1-18:1, 2-16:1) <=> cardiolipin (1-16:1, 2-18:1, 3-16:1, 4-16:1) + 1-acylglycerophosphocholine (18:1) | mitochondrial membrane | - | TAZ1 | -
MLCL (2-18:1, 3-16:0, 4-16:1):PC (1-18:1, 2-16:1) acyltransferase, mitochondrial membrane | monolysocardiolipin (2-18:1, 3-16:0, 4-16:1) + phosphatidylcholine (1-18:1, 2-16:1) <=> cardiolipin (1-16:1, 2-18:1, 3-16:0, 4-16:1) + 1-acylglycerophosphocholine (18:1) | mitochondrial membrane | - | TAZ1 | -
MLCL (2-18:1, 3-16:0, 4-16:1):PC (1-16:0, 2-16:1) acyltransferase, mitochondrial membrane | monolysocardiolipin (2-18:1, 3-16:0, 4-16:1) + phosphatidylcholine (1-16:0, 2-16:1) <=> cardiolipin (1-16:1, 2-18:1, 3-16:0, 4-16:1) + 1-acylglycerophosphocholine (16:0) | mitochondrial membrane | - | TAZ1 | -
MLCL (2-18:1, 3-16:0, 4-16:1):PC (1-18:0, 2-16:1) acyltransferase, mitochondrial membrane | monolysocardiolipin (2-18:1, 3-16:0, 4-16:1) + phosphatidylcholine (1-18:0, 2-16:1) <=> cardiolipin (1-16:1, 2-18:1, 3-16:0, 4-16:1) + 1-acylglycerophosphocholine (18:0) | mitochondrial membrane | - | TAZ1 | -
MLCL (2-18:1, 3-16:0, 4-16:1):PC (1-18:0, 2-18:1) acyltransferase, mitochondrial membrane | monolysocardiolipin (2-18:1, 3-16:0, 4-16:1) + phosphatidylcholine (1-18:0, 2-18:1) <=> 1-acylglycerophosphocholine (18:0) + cardiolipin (1-18:1, 2-18:1, 3-16:0, 4-16:1) | mitochondrial membrane | - | TAZ1 | -
MLCL (2-18:1, 3-16:1, 4-16:1):PC (1-18:0, 2-18:1) acyltransferase, mitochondrial membrane | monolysocardiolipin (2-18:1, 3-16:1, 4-16:1) + phosphatidylcholine (1-18:0, 2-18:1) <=> 1-acylglycerophosphocholine (18:0) + cardiolipin (1-18:1, 2-18:1, 3-16:1, 4-16:1) | mitochondrial membrane | - | TAZ1 | -
MLCL (2-18:1, 3-18:0, 4-16:1):PC (1-18:0, 2-16:1) acyltransferase, mitochondrial membrane | monolysocardiolipin (2-18:1, 3-18:0, 4-16:1) + phosphatidylcholine (1-18:0, 2-16:1) <=> cardiolipin (1-16:1, 2-18:1, 3-18:0, 4-16:1) + 1-acylglycerophosphocholine (18:0) | mitochondrial membrane | - | TAZ1 | -
CL (1-16:1, 2-18:1, 3-18:0, 4-16:1) phospholipase (3-position), mitochondrial membrane | H2O + cardiolipin (1-16:1, 2-18:1, 3-18:0, 4-16:1) => H+ + stearate + monolysocardiolipin (1-16:1, 2-18:1, 4-16:1) | mitochondrial membrane | - | CLD1 | -
MLCL (1-16:1, 2-18:1, 4-16:1):PC (1-16:0, 2-18:1) acyltransferase, mitochondrial membrane | monolysocardiolipin (1-16:1, 2-18:1, 4-16:1) + phosphatidylcholine (1-16:0, 2-18:1) <=> cardiolipin (1-16:1, 2-18:1, 3-18:1, 4-16:1) + 1-acylglycerophosphocholine (16:0) | mitochondrial membrane | - | TAZ1 | -
MLCL (2-18:1, 3-18:1, 4-16:1):PC (1-16:0, 2-16:1) acyltransferase, mitochondrial membrane | monolysocardiolipin (2-18:1, 3-18:1, 4-16:1) + phosphatidylcholine (1-16:0, 2-16:1) <=> cardiolipin (1-16:1, 2-18:1, 3-18:1, 4-16:1) + 1-acylglycerophosphocholine (16:0) | mitochondrial membrane | - | TAZ1 | -
MLCL (2-18:1, 3-18:1, 4-16:1):PC (1-16:1, 2-16:1) acyltransferase, mitochondrial membrane | monolysocardiolipin (2-18:1, 3-18:1, 4-16:1) + phosphatidylcholine (1-16:1, 2-16:1) <=> cardiolipin (1-16:1, 2-18:1, 3-18:1, 4-16:1) + 1-acylglycerophosphocholine (16:1) | mitochondrial membrane | - | TAZ1 | -
MLCL (2-18:1, 3-18:1, 4-16:1):PC (1-18:0, 2-16:1) acyltransferase, mitochondrial membrane | monolysocardiolipin (2-18:1, 3-18:1, 4-16:1) + phosphatidylcholine (1-18:0, 2-16:1) <=> cardiolipin (1-16:1, 2-18:1, 3-18:1, 4-16:1) + 1-acylglycerophosphocholine (18:0) | mitochondrial membrane | - | TAZ1 | -
MLCL (2-18:1, 3-18:1, 4-16:1):PC (1-18:1, 2-16:1) acyltransferase, mitochondrial membrane | monolysocardiolipin (2-18:1, 3-18:1, 4-16:1) + phosphatidylcholine (1-18:1, 2-16:1) <=> cardiolipin (1-16:1, 2-18:1, 3-18:1, 4-16:1) + 1-acylglycerophosphocholine (18:1) | mitochondrial membrane | - | TAZ1 | -
MLCL (1-16:1, 2-18:1, 4-16:1):PC (1-16:1, 2-18:1) acyltransferase, mitochondrial membrane | monolysocardiolipin (1-16:1, 2-18:1, 4-16:1) + phosphatidylcholine (1-16:1, 2-18:1) <=> cardiolipin (1-16:1, 2-18:1, 3-18:1, 4-16:1) + 1-acylglycerophosphocholine (16:1) | mitochondrial membrane | - | TAZ1 | -
MLCL (1-16:1, 2-18:1, 4-16:1):PC (1-18:0, 2-18:1) acyltransferase, mitochondrial membrane | monolysocardiolipin (1-16:1, 2-18:1, 4-16:1) + phosphatidylcholine (1-18:0, 2-18:1) <=> cardiolipin (1-16:1, 2-18:1, 3-18:1, 4-16:1) + 1-acylglycerophosphocholine (18:0) | mitochondrial membrane | - | TAZ1 | -
MLCL (1-16:1, 2-18:1, 4-16:1):PC (1-18:1, 2-18:1) acyltransferase, mitochondrial membrane | monolysocardiolipin (1-16:1, 2-18:1, 4-16:1) + phosphatidylcholine (1-18:1, 2-18:1) <=> cardiolipin (1-16:1, 2-18:1, 3-18:1, 4-16:1) + 1-acylglycerophosphocholine (18:1) | mitochondrial membrane | - | TAZ1 | -
MLCL (2-18:1, 3-16:0, 4-16:1):PC (1-18:1, 2-18:1) acyltransferase, mitochondrial membrane | monolysocardiolipin (2-18:1, 3-16:0, 4-16:1) + phosphatidylcholine (1-18:1, 2-18:1) <=> 1-acylglycerophosphocholine (18:1) + cardiolipin (1-18:1, 2-18:1, 3-16:0, 4-16:1) | mitochondrial membrane | - | TAZ1 | -
MLCL (2-18:1, 3-16:1, 4-16:1):PC (1-18:1, 2-18:1) acyltransferase, mitochondrial membrane | monolysocardiolipin (2-18:1, 3-16:1, 4-16:1) + phosphatidylcholine (1-18:1, 2-18:1) <=> 1-acylglycerophosphocholine (18:1) + cardiolipin (1-18:1, 2-18:1, 3-16:1, 4-16:1) | mitochondrial membrane | - | TAZ1 | -
MLCL (2-18:1, 3-18:0, 4-16:1):PC (1-18:1, 2-16:1) acyltransferase, mitochondrial membrane | monolysocardiolipin (2-18:1, 3-18:0, 4-16:1) + phosphatidylcholine (1-18:1, 2-16:1) <=> cardiolipin (1-16:1, 2-18:1, 3-18:0, 4-16:1) + 1-acylglycerophosphocholine (18:1) | mitochondrial membrane | - | TAZ1 | -
MLCL (2-18:1, 3-18:0, 4-16:1):PC (1-16:0, 2-16:1) acyltransferase, mitochondrial membrane | monolysocardiolipin (2-18:1, 3-18:0, 4-16:1) + phosphatidylcholine (1-16:0, 2-16:1) <=> cardiolipin (1-16:1, 2-18:1, 3-18:0, 4-16:1) + 1-acylglycerophosphocholine (16:0) | mitochondrial membrane | - | TAZ1 | -
MLCL (2-18:1, 3-18:0, 4-16:1):PC (1-16:1, 2-16:1) acyltransferase, mitochondrial membrane | monolysocardiolipin (2-18:1, 3-18:0, 4-16:1) + phosphatidylcholine (1-16:1, 2-16:1) <=> cardiolipin (1-16:1, 2-18:1, 3-18:0, 4-16:1) + 1-acylglycerophosphocholine (16:1) | mitochondrial membrane | - | TAZ1 | -
MLCL (2-18:1, 3-16:0, 4-16:1):PC (1-16:1, 2-18:1) acyltransferase, mitochondrial membrane | monolysocardiolipin (2-18:1, 3-16:0, 4-16:1) + phosphatidylcholine (1-16:1, 2-18:1) <=> 1-acylglycerophosphocholine (16:1) + cardiolipin (1-18:1, 2-18:1, 3-16:0, 4-16:1) | mitochondrial membrane | - | TAZ1 | -
MLCL (2-18:1, 3-16:1, 4-16:1):PC (1-16:1, 2-18:1) acyltransferase, mitochondrial membrane | monolysocardiolipin (2-18:1, 3-16:1, 4-16:1) + phosphatidylcholine (1-16:1, 2-18:1) <=> 1-acylglycerophosphocholine (16:1) + cardiolipin (1-18:1, 2-18:1, 3-16:1, 4-16:1) | mitochondrial membrane | - | TAZ1 | -
MLCL (2-18:1, 3-18:0, 4-16:1):PC (1-16:1, 2-18:1) acyltransferase, mitochondrial membrane | monolysocardiolipin (2-18:1, 3-18:0, 4-16:1) + phosphatidylcholine (1-16:1, 2-18:1) <=> 1-acylglycerophosphocholine (16:1) + cardiolipin (1-18:1, 2-18:1, 3-18:0, 4-16:1) | mitochondrial membrane | - | TAZ1 | -
MLCL (2-18:1, 3-18:1, 4-16:1):PC (1-16:1, 2-18:1) acyltransferase, mitochondrial membrane | monolysocardiolipin (2-18:1, 3-18:1, 4-16:1) + phosphatidylcholine (1-16:1, 2-18:1) <=> 1-acylglycerophosphocholine (16:1) + cardiolipin (1-18:1, 2-18:1, 3-18:1, 4-16:1) | mitochondrial membrane | - | TAZ1 | -
MLCL (2-18:1, 3-16:0, 4-18:1):PC (1-16:1, 2-16:1) acyltransferase, mitochondrial membrane | monolysocardiolipin (2-18:1, 3-16:0, 4-18:1) + phosphatidylcholine (1-16:1, 2-16:1) <=> cardiolipin (1-16:1, 2-18:1, 3-16:0, 4-18:1) + 1-acylglycerophosphocholine (16:1) | mitochondrial membrane | - | TAZ1 | -
CL (1-16:1, 2-18:1, 3-16:0, 4-18:1) phospholipase (3-position), mitochondrial membrane | H2O + cardiolipin (1-16:1, 2-18:1, 3-16:0, 4-18:1) => H+ + palmitate + monolysocardiolipin (1-16:1, 2-18:1, 4-18:1) | mitochondrial membrane | - | CLD1 | -
MLCL (1-16:1, 2-18:1, 4-18:1):PC (1-16:0, 2-16:1) acyltransferase, mitochondrial membrane | monolysocardiolipin (1-16:1, 2-18:1, 4-18:1) + phosphatidylcholine (1-16:0, 2-16:1) <=> cardiolipin (1-16:1, 2-18:1, 3-16:1, 4-18:1) + 1-acylglycerophosphocholine (16:0) | mitochondrial membrane | - | TAZ1 | -
MLCL (2-18:1, 3-16:1, 4-18:1):PC (1-16:0, 2-16:1) acyltransferase, mitochondrial membrane | monolysocardiolipin (2-18:1, 3-16:1, 4-18:1) + phosphatidylcholine (1-16:0, 2-16:1) <=> cardiolipin (1-16:1, 2-18:1, 3-16:1, 4-18:1) + 1-acylglycerophosphocholine (16:0) | mitochondrial membrane | - | TAZ1 | -
MLCL (2-18:1, 3-16:1, 4-18:1):PC (1-16:1, 2-16:1) acyltransferase, mitochondrial membrane | monolysocardiolipin (2-18:1, 3-16:1, 4-18:1) + phosphatidylcholine (1-16:1, 2-16:1) <=> cardiolipin (1-16:1, 2-18:1, 3-16:1, 4-18:1) + 1-acylglycerophosphocholine (16:1) | mitochondrial membrane | - | TAZ1 | -
MLCL (2-18:1, 3-16:1, 4-18:1):PC (1-18:0, 2-16:1) acyltransferase, mitochondrial membrane | monolysocardiolipin (2-18:1, 3-16:1, 4-18:1) + phosphatidylcholine (1-18:0, 2-16:1) <=> cardiolipin (1-16:1, 2-18:1, 3-16:1, 4-18:1) + 1-acylglycerophosphocholine (18:0) | mitochondrial membrane | - | TAZ1 | -
MLCL (2-18:1, 3-16:1, 4-18:1):PC (1-18:1, 2-16:1) acyltransferase, mitochondrial membrane | monolysocardiolipin (2-18:1, 3-16:1, 4-18:1) + phosphatidylcholine (1-18:1, 2-16:1) <=> cardiolipin (1-16:1, 2-18:1, 3-16:1, 4-18:1) + 1-acylglycerophosphocholine (18:1) | mitochondrial membrane | - | TAZ1 | -
MLCL (1-16:1, 2-18:1, 4-18:1):PC (1-16:1, 2-16:1) acyltransferase, mitochondrial membrane | monolysocardiolipin (1-16:1, 2-18:1, 4-18:1) + phosphatidylcholine (1-16:1, 2-16:1) <=> cardiolipin (1-16:1, 2-18:1, 3-16:1, 4-18:1) + 1-acylglycerophosphocholine (16:1) | mitochondrial membrane | - | TAZ1 | -
MLCL (1-16:1, 2-18:1, 4-18:1):PC (1-18:0, 2-16:1) acyltransferase, mitochondrial membrane | monolysocardiolipin (1-16:1, 2-18:1, 4-18:1) + phosphatidylcholine (1-18:0, 2-16:1) <=> cardiolipin (1-16:1, 2-18:1, 3-16:1, 4-18:1) + 1-acylglycerophosphocholine (18:0) | mitochondrial membrane | - | TAZ1 | -
MLCL (1-16:1, 2-18:1, 4-18:1):PC (1-18:1, 2-16:1) acyltransferase, mitochondrial membrane | monolysocardiolipin (1-16:1, 2-18:1, 4-18:1) + phosphatidylcholine (1-18:1, 2-16:1) <=> cardiolipin (1-16:1, 2-18:1, 3-16:1, 4-18:1) + 1-acylglycerophosphocholine (18:1) | mitochondrial membrane | - | TAZ1 | -
MLCL (2-18:1, 3-18:0, 4-16:1):PC (1-18:1, 2-18:1) acyltransferase, mitochondrial membrane | monolysocardiolipin (2-18:1, 3-18:0, 4-16:1) + phosphatidylcholine (1-18:1, 2-18:1) <=> 1-acylglycerophosphocholine (18:1) + cardiolipin (1-18:1, 2-18:1, 3-18:0, 4-16:1) | mitochondrial membrane | - | TAZ1 | -
MLCL (2-18:1, 3-18:1, 4-16:1):PC (1-18:1, 2-18:1) acyltransferase, mitochondrial membrane | monolysocardiolipin (2-18:1, 3-18:1, 4-16:1) + phosphatidylcholine (1-18:1, 2-18:1) <=> 1-acylglycerophosphocholine (18:1) + cardiolipin (1-18:1, 2-18:1, 3-18:1, 4-16:1) | mitochondrial membrane | - | TAZ1 | -
MLCL (2-18:1, 3-16:0, 4-18:1):PC (1-18:1, 2-16:1) acyltransferase, mitochondrial membrane | monolysocardiolipin (2-18:1, 3-16:0, 4-18:1) + phosphatidylcholine (1-18:1, 2-16:1) <=> cardiolipin (1-16:1, 2-18:1, 3-16:0, 4-18:1) + 1-acylglycerophosphocholine (18:1) | mitochondrial membrane | - | TAZ1 | -
MLCL (2-18:1, 3-16:0, 4-18:1):PC (1-16:0, 2-16:1) acyltransferase, mitochondrial membrane | monolysocardiolipin (2-18:1, 3-16:0, 4-18:1) + phosphatidylcholine (1-16:0, 2-16:1) <=> cardiolipin (1-16:1, 2-18:1, 3-16:0, 4-18:1) + 1-acylglycerophosphocholine (16:0) | mitochondrial membrane | - | TAZ1 | -
MLCL (2-18:1, 3-16:0, 4-18:1):PC (1-18:0, 2-16:1) acyltransferase, mitochondrial membrane | monolysocardiolipin (2-18:1, 3-16:0, 4-18:1) + phosphatidylcholine (1-18:0, 2-16:1) <=> cardiolipin (1-16:1, 2-18:1, 3-16:0, 4-18:1) + 1-acylglycerophosphocholine (18:0) | mitochondrial membrane | - | TAZ1 | -
MLCL (2-18:1, 3-18:0, 4-16:1):PC (1-18:0, 2-18:1) acyltransferase, mitochondrial membrane | monolysocardiolipin (2-18:1, 3-18:0, 4-16:1) + phosphatidylcholine (1-18:0, 2-18:1) <=> 1-acylglycerophosphocholine (18:0) + cardiolipin (1-18:1, 2-18:1, 3-18:0, 4-16:1) | mitochondrial membrane | - | TAZ1 | -
MLCL (2-18:1, 3-18:1, 4-16:1):PC (1-18:0, 2-18:1) acyltransferase, mitochondrial membrane | monolysocardiolipin (2-18:1, 3-18:1, 4-16:1) + phosphatidylcholine (1-18:0, 2-18:1) <=> 1-acylglycerophosphocholine (18:0) + cardiolipin (1-18:1, 2-18:1, 3-18:1, 4-16:1) | mitochondrial membrane | - | TAZ1 | -
MLCL (2-18:1, 3-16:0, 4-18:1):PC (1-18:0, 2-18:1) acyltransferase, mitochondrial membrane | monolysocardiolipin (2-18:1, 3-16:0, 4-18:1) + phosphatidylcholine (1-18:0, 2-18:1) <=> 1-acylglycerophosphocholine (18:0) + cardiolipin (1-18:1, 2-18:1, 3-16:0, 4-18:1) | mitochondrial membrane | - | TAZ1 | -
MLCL (2-18:1, 3-16:1, 4-18:1):PC (1-18:0, 2-18:1) acyltransferase, mitochondrial membrane | monolysocardiolipin (2-18:1, 3-16:1, 4-18:1) + phosphatidylcholine (1-18:0, 2-18:1) <=> 1-acylglycerophosphocholine (18:0) + cardiolipin (1-18:1, 2-18:1, 3-16:1, 4-18:1) | mitochondrial membrane | - | TAZ1 | -
MLCL (1-16:0, 2-16:1, 4-16:1):PC (1-18:0, 2-16:1) acyltransferase, mitochondrial membrane | monolysocardiolipin (1-16:0, 2-16:1, 4-16:1) + phosphatidylcholine (1-18:0, 2-16:1) <=> cardiolipin (1-16:0, 2-16:1, 3-16:1, 4-16:1) + 1-acylglycerophosphocholine (18:0) | mitochondrial membrane | - | TAZ1 | -
CL (1-16:0, 2-16:1, 3-16:1, 4-16:1) phospholipase (1-position), mitochondrial membrane | H2O + cardiolipin (1-16:0, 2-16:1, 3-16:1, 4-16:1) => H+ + palmitate + monolysocardiolipin (2-16:1, 3-16:1, 4-16:1) | mitochondrial membrane | - | CLD1 | -
MLCL (1-16:0, 2-16:1, 4-16:1):PC (1-16:0, 2-16:1) acyltransferase, mitochondrial membrane | monolysocardiolipin (1-16:0, 2-16:1, 4-16:1) + phosphatidylcholine (1-16:0, 2-16:1) <=> cardiolipin (1-16:0, 2-16:1, 3-16:1, 4-16:1) + 1-acylglycerophosphocholine (16:0) | mitochondrial membrane | - | TAZ1 | -
MLCL (1-16:0, 2-16:1, 4-16:1):PC (1-16:1, 2-16:1) acyltransferase, mitochondrial membrane | monolysocardiolipin (1-16:0, 2-16:1, 4-16:1) + phosphatidylcholine (1-16:1, 2-16:1) <=> cardiolipin (1-16:0, 2-16:1, 3-16:1, 4-16:1) + 1-acylglycerophosphocholine (16:1) | mitochondrial membrane | - | TAZ1 | -
MLCL (1-16:0, 2-16:1, 4-16:1):PC (1-18:1, 2-16:1) acyltransferase, mitochondrial membrane | monolysocardiolipin (1-16:0, 2-16:1, 4-16:1) + phosphatidylcholine (1-18:1, 2-16:1) <=> cardiolipin (1-16:0, 2-16:1, 3-16:1, 4-16:1) + 1-acylglycerophosphocholine (18:1) | mitochondrial membrane | - | TAZ1 | -
MLCL (2-18:1, 3-16:0, 4-18:1):PC (1-18:1, 2-18:1) acyltransferase, mitochondrial membrane | monolysocardiolipin (2-18:1, 3-16:0, 4-18:1) + phosphatidylcholine (1-18:1, 2-18:1) <=> 1-acylglycerophosphocholine (18:1) + cardiolipin (1-18:1, 2-18:1, 3-16:0, 4-18:1) | mitochondrial membrane | - | TAZ1 | -
MLCL (2-18:1, 3-16:1, 4-18:1):PC (1-18:1, 2-18:1) acyltransferase, mitochondrial membrane | monolysocardiolipin (2-18:1, 3-16:1, 4-18:1) + phosphatidylcholine (1-18:1, 2-18:1) <=> 1-acylglycerophosphocholine (18:1) + cardiolipin (1-18:1, 2-18:1, 3-16:1, 4-18:1) | mitochondrial membrane | - | TAZ1 | -
MLCL (1-16:0, 2-16:1, 4-16:1):PC (1-18:1, 2-18:1) acyltransferase, mitochondrial membrane | monolysocardiolipin (1-16:0, 2-16:1, 4-16:1) + phosphatidylcholine (1-18:1, 2-18:1) <=> cardiolipin (1-16:0, 2-16:1, 3-18:1, 4-16:1) + 1-acylglycerophosphocholine (18:1) | mitochondrial membrane | - | TAZ1 | -
CL (1-16:0, 2-16:1, 3-18:1, 4-16:1) phospholipase (1-position), mitochondrial membrane | H2O + cardiolipin (1-16:0, 2-16:1, 3-18:1, 4-16:1) => H+ + palmitate + monolysocardiolipin (2-16:1, 3-18:1, 4-16:1) | mitochondrial membrane | - | CLD1 | -
MLCL (1-16:0, 2-16:1, 4-16:1):PC (1-16:0, 2-18:1) acyltransferase, mitochondrial membrane | monolysocardiolipin (1-16:0, 2-16:1, 4-16:1) + phosphatidylcholine (1-16:0, 2-18:1) <=> cardiolipin (1-16:0, 2-16:1, 3-18:1, 4-16:1) + 1-acylglycerophosphocholine (16:0) | mitochondrial membrane | - | TAZ1 | -
MLCL (1-16:0, 2-16:1, 4-16:1):PC (1-16:1, 2-18:1) acyltransferase, mitochondrial membrane | monolysocardiolipin (1-16:0, 2-16:1, 4-16:1) + phosphatidylcholine (1-16:1, 2-18:1) <=> cardiolipin (1-16:0, 2-16:1, 3-18:1, 4-16:1) + 1-acylglycerophosphocholine (16:1) | mitochondrial membrane | - | TAZ1 | -
MLCL (1-16:0, 2-16:1, 4-16:1):PC (1-18:0, 2-18:1) acyltransferase, mitochondrial membrane | monolysocardiolipin (1-16:0, 2-16:1, 4-16:1) + phosphatidylcholine (1-18:0, 2-18:1) <=> cardiolipin (1-16:0, 2-16:1, 3-18:1, 4-16:1) + 1-acylglycerophosphocholine (18:0) | mitochondrial membrane | - | TAZ1 | -
MLCL (1-16:0, 2-16:1, 4-18:1):PC (1-18:0, 2-16:1) acyltransferase, mitochondrial membrane | monolysocardiolipin (1-16:0, 2-16:1, 4-18:1) + phosphatidylcholine (1-18:0, 2-16:1) <=> cardiolipin (1-16:0, 2-16:1, 3-16:1, 4-18:1) + 1-acylglycerophosphocholine (18:0) | mitochondrial membrane | - | TAZ1 | -
CL (1-16:0, 2-16:1, 3-16:1, 4-18:1) phospholipase (1-position), mitochondrial membrane | H2O + cardiolipin (1-16:0, 2-16:1, 3-16:1, 4-18:1) => H+ + palmitate + monolysocardiolipin (2-16:1, 3-16:1, 4-18:1) | mitochondrial membrane | - | CLD1 | -
MLCL (1-16:0, 2-16:1, 4-18:1):PC (1-16:0, 2-16:1) acyltransferase, mitochondrial membrane | monolysocardiolipin (1-16:0, 2-16:1, 4-18:1) + phosphatidylcholine (1-16:0, 2-16:1) <=> cardiolipin (1-16:0, 2-16:1, 3-16:1, 4-18:1) + 1-acylglycerophosphocholine (16:0) | mitochondrial membrane | - | TAZ1 | -
MLCL (1-16:0, 2-16:1, 4-18:1):PC (1-16:1, 2-16:1) acyltransferase, mitochondrial membrane | monolysocardiolipin (1-16:0, 2-16:1, 4-18:1) + phosphatidylcholine (1-16:1, 2-16:1) <=> cardiolipin (1-16:0, 2-16:1, 3-16:1, 4-18:1) + 1-acylglycerophosphocholine (16:1) | mitochondrial membrane | - | TAZ1 | -
MLCL (1-16:0, 2-16:1, 4-18:1):PC (1-18:1, 2-16:1) acyltransferase, mitochondrial membrane | monolysocardiolipin (1-16:0, 2-16:1, 4-18:1) + phosphatidylcholine (1-18:1, 2-16:1) <=> cardiolipin (1-16:0, 2-16:1, 3-16:1, 4-18:1) + 1-acylglycerophosphocholine (18:1) | mitochondrial membrane | - | TAZ1 | -
MLCL (1-16:0, 2-16:1, 4-18:1):PC (1-18:1, 2-18:1) acyltransferase, mitochondrial membrane | monolysocardiolipin (1-16:0, 2-16:1, 4-18:1) + phosphatidylcholine (1-18:1, 2-18:1) <=> 1-acylglycerophosphocholine (18:1) + cardiolipin (1-16:0, 2-16:1, 3-18:1, 4-18:1) | mitochondrial membrane | - | TAZ1 | -
MLCL (1-16:1, 2-16:1, 4-18:1):PC (1-18:1, 2-18:1) acyltransferase, mitochondrial membrane | monolysocardiolipin (1-16:1, 2-16:1, 4-18:1) + phosphatidylcholine (1-18:1, 2-18:1) <=> 1-acylglycerophosphocholine (18:1) + cardiolipin (1-16:1, 2-16:1, 3-18:1, 4-18:1) | mitochondrial membrane | - | TAZ1 | -
MLCL (1-18:0, 2-16:1, 4-16:1):PC (1-18:1, 2-16:1) acyltransferase, mitochondrial membrane | monolysocardiolipin (1-18:0, 2-16:1, 4-16:1) + phosphatidylcholine (1-18:1, 2-16:1) <=> cardiolipin (1-18:0, 2-16:1, 3-16:1, 4-16:1) + 1-acylglycerophosphocholine (18:1) | mitochondrial membrane | - | TAZ1 | -
CL (1-18:0, 2-16:1, 3-16:1, 4-16:1) phospholipase (1-position), mitochondrial membrane | H2O + cardiolipin (1-18:0, 2-16:1, 3-16:1, 4-16:1) => H+ + monolysocardiolipin (2-16:1, 3-16:1, 4-16:1) + stearate | mitochondrial membrane | - | CLD1 | -
MLCL (1-18:0, 2-16:1, 4-16:1):PC (1-16:0, 2-16:1) acyltransferase, mitochondrial membrane | monolysocardiolipin (1-18:0, 2-16:1, 4-16:1) + phosphatidylcholine (1-16:0, 2-16:1) <=> cardiolipin (1-18:0, 2-16:1, 3-16:1, 4-16:1) + 1-acylglycerophosphocholine (16:0) | mitochondrial membrane | - | TAZ1 | -
MLCL (1-18:0, 2-16:1, 4-16:1):PC (1-16:1, 2-16:1) acyltransferase, mitochondrial membrane | monolysocardiolipin (1-18:0, 2-16:1, 4-16:1) + phosphatidylcholine (1-16:1, 2-16:1) <=> cardiolipin (1-18:0, 2-16:1, 3-16:1, 4-16:1) + 1-acylglycerophosphocholine (16:1) | mitochondrial membrane | - | TAZ1 | -
MLCL (1-18:0, 2-16:1, 4-16:1):PC (1-18:0, 2-16:1) acyltransferase, mitochondrial membrane | monolysocardiolipin (1-18:0, 2-16:1, 4-16:1) + phosphatidylcholine (1-18:0, 2-16:1) <=> cardiolipin (1-18:0, 2-16:1, 3-16:1, 4-16:1) + 1-acylglycerophosphocholine (18:0) | mitochondrial membrane | - | TAZ1 | -
MLCL (1-16:0, 2-16:1, 4-18:1):PC (1-18:0, 2-18:1) acyltransferase, mitochondrial membrane | monolysocardiolipin (1-16:0, 2-16:1, 4-18:1) + phosphatidylcholine (1-18:0, 2-18:1) <=> 1-acylglycerophosphocholine (18:0) + cardiolipin (1-16:0, 2-16:1, 3-18:1, 4-18:1) | mitochondrial membrane | - | TAZ1 | -
MLCL (1-16:1, 2-16:1, 4-18:1):PC (1-18:0, 2-18:1) acyltransferase, mitochondrial membrane | monolysocardiolipin (1-16:1, 2-16:1, 4-18:1) + phosphatidylcholine (1-18:0, 2-18:1) <=> 1-acylglycerophosphocholine (18:0) + cardiolipin (1-16:1, 2-16:1, 3-18:1, 4-18:1) | mitochondrial membrane | - | TAZ1 | -
MLCL (1-18:0, 2-16:1, 4-16:1):PC (1-18:0, 2-18:1) acyltransferase, mitochondrial membrane | monolysocardiolipin (1-18:0, 2-16:1, 4-16:1) + phosphatidylcholine (1-18:0, 2-18:1) <=> cardiolipin (1-18:0, 2-16:1, 3-18:1, 4-16:1) + 1-acylglycerophosphocholine (18:0) | mitochondrial membrane | - | TAZ1 | -
CL (1-18:0, 2-16:1, 3-18:1, 4-16:1) phospholipase (1-position), mitochondrial membrane | H2O + cardiolipin (1-18:0, 2-16:1, 3-18:1, 4-16:1) => H+ + monolysocardiolipin (2-16:1, 3-18:1, 4-16:1) + stearate | mitochondrial membrane | - | CLD1 | -